Pathway: Metabolic pathways - Niabella yanshanensis (part 3 of 7)
KEGG pathway nyn01100
Organism: Niabella yanshanensis (Prokaryotes > Bacteria > Bacteroidota > Niabella)
Derived from the reference map by orthology, which does not show that the pathway is active here.

## Fatty acid biosynthesis, initiation (module M00082, complete in this genome)
Step 4: Acetyl-[acyl-carrier protein] + Malonyl-[acyl-carrier protein] <=> Acetoacetyl-[acp]. Reaction R04355 (U0035_12665, U0035_13730, U0035_13760, U0035_13885, fabF), as in step 1 of module M00083.
* Alternative to steps 3-4: Acetyl-CoA + Malonyl-[acyl-carrier protein] <=> Acetoacetyl-[acp]. Acetyl-CoA + Malonyl-[acyl-carrier protein] <=> Acetoacetyl-[acp] + CoA + CO2 (R10707, EC 2.3.1.180). Catalysed by 3-oxoacyl-[acyl-carrier-protein] synthase III: U0035_12565, U0035_17200, U0035_17895.

## dTDP-L-Rha biosynthesis, Glc-1P => dTDP-L-Rha (module M00793, complete in this genome)
Step 1: D-Glucose 1-phosphate <=> dTDP-glucose. dTTP + D-Glucose 1-phosphate <=> Diphosphate + dTDP-glucose (R02328, EC 2.7.7.24). Catalysed by glucose-1-phosphate thymidylyltransferase: U0035_04775, rfbA (U0035_15650).
Step 2: dTDP-glucose <=> dTDP-4-oxo-6-deoxy-D-glucose. dTDP-glucose <=> dTDP-4-oxo-6-deoxy-D-glucose + H2O (R06513, EC 4.2.1.46). Catalysed by dTDP-glucose 4,6-dehydratase: rfbB (U0035_15645), U0035_15660.
Step 3: dTDP-4-oxo-6-deoxy-D-glucose <=> dTDP-4-dehydro-beta-L-rhamnose (R06514, EC 5.1.3.13). Catalysed by dTDP-4-dehydrorhamnose 3,5-epimerase: rfbC (U0035_06430).
Step 4: dTDP-4-dehydro-beta-L-rhamnose <=> dTDP-L-rhamnose. dTDP-L-rhamnose + NADP+ <=> dTDP-4-dehydro-beta-L-rhamnose + NADPH + H+ (R02777, EC 1.1.1.133). Catalysed by dTDP-4-dehydrorhamnose reductase: rfbD (U0035_06425), U0035_09275.

## Lipoic acid biosynthesis, plants and bacteria, octanoyl-ACP => dihydrolipoyl-E2/H (module M00881, complete in this genome)
Step 1: Octanoyl-[acp] <=> [Lipoyl-carrier protein E2]-N6-octanoyl-L-lysine. Octanoyl-[acp] + Lipoyl-carrier protein E2 <=> [Lipoyl-carrier protein E2]-N6-octanoyl-L-lysine + Acyl-carrier protein (R12427, EC 2.3.1.181). Catalysed by lipoyl(octanoyl) transferase: lipB (U0035_20930).
Step 2: [Lipoyl-carrier protein E2]-N6-octanoyl-L-lysine <=> Enzyme N6-(dihydrolipoyl)lysine. [Lipoyl-carrier protein E2]-N6-octanoyl-L-lysine + [Fe-S] cluster scaffold protein carrying a [4Fe-4S]2+ cluster + 2 S-Adenosyl-L-methionine + 2 Reduced [2Fe-2S] ferredoxin + 8 H+ <=> Enzyme N6-(dihydrolipoyl)lysine + [Fe-S] cluster scaffold protein + 2 Hydrogen sulfide + 4 Fe2+ + 2 L-Methionine + 2 5'-Deoxyadenosine + 2 Oxidized [2Fe-2S] ferredoxin (R12423, EC 2.8.1.8). Catalysed by lipoyl synthase: lipA (U0035_21580).
Step 3: From the substrate of step 1: Octanoyl-[acp] <=> [Glycine cleavage system H]-N6-octanoyl-L-lysine. Octanoyl-[acp] + Glycine cleavage system H <=> [Glycine cleavage system H]-N6-octanoyl-L-lysine + Acyl-carrier protein (R12428, EC 2.3.1.181). Catalysed by lipoyl(octanoyl) transferase: lipB.
Step 4: [Glycine cleavage system H]-N6-octanoyl-L-lysine <=> Dihydrolipoylprotein. [Glycine cleavage system H]-N6-octanoyl-L-lysine + [Fe-S] cluster scaffold protein carrying a [4Fe-4S]2+ cluster + 2 S-Adenosyl-L-methionine + 2 Reduced [2Fe-2S] ferredoxin + 8 H+ <=> Dihydrolipoylprotein + [Fe-S] cluster scaffold protein + 2 Hydrogen sulfide + 4 Fe2+ + 2 L-Methionine + 2 5'-Deoxyadenosine + 2 Oxidized [2Fe-2S] ferredoxin (R12424, EC 2.8.1.8). Catalysed by lipoyl synthase: lipA.

## Proline metabolism (module M00972, complete in this genome)
Step 1: L-Ornithine <=> L-Glutamate 5-semialdehyde. L-Ornithine + 2-Oxoglutarate <=> L-Glutamate 5-semialdehyde + L-Glutamate (R00667, EC 2.6.1.13). Catalysed by ornithine--oxo-acid transaminase: rocD (U0035_06950).
Step 2: L-Glutamate 5-semialdehyde <=> (S)-1-Pyrroline-5-carboxylate. L-Glutamate 5-semialdehyde <=> (S)-1-Pyrroline-5-carboxylate + H2O (R03314). Non-enzymatic.
Step 3: (S)-1-Pyrroline-5-carboxylate <=> L-Proline. L-Proline + NAD+ <=> (S)-1-Pyrroline-5-carboxylate + NADH + H+ (R01248, EC 1.5.1.2). Catalysed by pyrroline-5-carboxylate reductase: proC (U0035_20215). Alternatively: L-Proline + NADP+ <=> (S)-1-Pyrroline-5-carboxylate + NADPH + H+ (R01251, EC 1.5.1.2). Catalysed by pyrroline-5-carboxylate reductase: proC.
Step 4: L-Proline <=> (S)-1-Pyrroline-5-carboxylate. L-Proline + Quinone <=> (S)-1-Pyrroline-5-carboxylate + Hydroquinone (R01253, EC 1.5.5.2). Catalysed by proline dehydrogenase: U0035_06860.

## GDP-DDmanHep biosynthesis, sedoheptulose-7P => GDP-DDmanHep (module M01028, complete in this genome)
Step 1: Sedoheptulose 7-phosphate <=> D-glycero-alpha-D-manno-Heptose 7-phosphate (R09769, EC 5.3.1.28). Catalysed by D-sedoheptulose 7-phosphate isomerase: U0035_05265.
Step 2: D-glycero-alpha-D-manno-Heptose 7-phosphate <=> D-glycero-alpha-D-manno-Heptose 1,7-bisphosphate. D-glycero-alpha-D-manno-Heptose 7-phosphate + ATP <=> D-glycero-alpha-D-manno-Heptose 1,7-bisphosphate + ADP (R09770, EC 2.7.1.168). Catalysed by D-glycero-alpha-D-manno-heptose-7-phosphate kinase: U0035_05260.
Step 3: D-glycero-alpha-D-manno-Heptose 1,7-bisphosphate <=> D-glycero-alpha-D-manno-Heptose 1-phosphate. D-glycero-alpha-D-manno-Heptose 1,7-bisphosphate + H2O <=> D-glycero-alpha-D-manno-Heptose 1-phosphate + Orthophosphate (R09771, EC 3.1.3.83). Catalysed by D-glycero-D-manno-heptose 1,7-bisphosphate phosphatase: U0035_22230.
Step 4: D-glycero-alpha-D-manno-Heptose 1-phosphate <=> GDP-D-glycero-alpha-D-manno-heptose. D-glycero-alpha-D-manno-Heptose 1-phosphate + GTP <=> GDP-D-glycero-alpha-D-manno-heptose + Diphosphate (R09772, EC 2.7.7.71). Catalysed by D-glycero-alpha-D-manno-heptose 1-phosphate guanylyltransferase: U0035_05275.

## UDP-GalNAcA biosynthesis, UDP-GlcNAc => UDP-GalNAcA (module M01036, complete in this genome)
Step 1: UDP-N-acetyl-alpha-D-glucosamine <=> UDP-N-acetyl-2-amino-2-deoxy-D-glucuronate. UDP-N-acetyl-alpha-D-glucosamine + 2 NAD+ + H2O <=> UDP-N-acetyl-2-amino-2-deoxy-D-glucuronate + 2 NADH + 2 H+ (R00421, EC 1.1.1.136). Catalysed by UDP-N-acetyl-D-glucosamine/UDP-N-acetyl-D-galactosamine dehydrogenase: U0035_02875, U0035_06435.
Step 2: UDP-N-acetyl-2-amino-2-deoxy-D-glucuronate <=> UDP-N-acetyl-D-galactosaminuronic acid (R08706, EC 5.1.3.45). Catalysed by UDP-N-acetylglucosamine/UDP-N-acetyl-alpha-D-glucosaminouronate 4-epimerase: U0035_02870.
Step 3: From the substrate of step 1: UDP-N-acetyl-alpha-D-glucosamine <=> UDP-N-acetyl-D-galactosamine (R00418, EC 5.1.3.7). Catalysed by UDP-N-acetylglucosamine/UDP-N-acetyl-alpha-D-glucosaminouronate 4-epimerase: U0035_02870.
Step 4: UDP-N-acetyl-D-galactosamine <=> UDP-N-acetyl-D-galactosaminuronic acid. UDP-N-acetyl-D-galactosamine + 2 NAD+ + H2O <=> UDP-N-acetyl-D-galactosaminuronic acid + 2 NADH + 2 H+ (R06894, EC 1.1.1.-). Catalysed by UDP-N-acetyl-D-glucosamine/UDP-N-acetyl-D-galactosamine dehydrogenase: U0035_02875, U0035_06435.

## Serine biosynthesis, glycerate-3P => serine (module M00020, complete in this genome)
Step 1: 3-Phospho-D-glycerate <=> 3-Phosphonooxypyruvate. 3-Phospho-D-glycerate + NAD+ <=> 3-Phosphonooxypyruvate + NADH + H+ (R01513, EC 1.1.1.95). Catalysed by D-3-phosphoglycerate dehydrogenase / 2-oxoglutarate reductase: U0035_04215, U0035_10620.
Step 2: 3-Phosphonooxypyruvate <=> O-Phospho-L-serine. O-Phospho-L-serine + 2-Oxoglutarate <=> 3-Phosphonooxypyruvate + L-Glutamate (R04173, EC 2.6.1.52). Catalysed by phosphoserine aminotransferase: serC (U0035_04220).
Step 3: O-Phospho-L-serine <=> L-Serine. O-Phospho-L-serine + H2O <=> L-Serine + Orthophosphate (R00582, EC 3.1.3.3). Catalysed by phosphoserine phosphatase: U0035_17810.

## C10-C20 isoprenoid biosynthesis, bacteria (module M00364, complete in this genome)
Step 1: Dimethylallyl diphosphate + Isopentenyl diphosphate <=> Geranyl diphosphate. Dimethylallyl diphosphate + Isopentenyl diphosphate <=> Diphosphate + Geranyl diphosphate (R01658, EC 2.5.1.1). Catalysed by geranylgeranyl diphosphate synthase, type II: U0035_03025, U0035_04545.
Step 2: Geranyl diphosphate + Isopentenyl diphosphate <=> trans,trans-Farnesyl diphosphate. Geranyl diphosphate + Isopentenyl diphosphate <=> Diphosphate + trans,trans-Farnesyl diphosphate (R02003, EC 2.5.1.10). Catalysed by geranylgeranyl diphosphate synthase, type II: U0035_03025, U0035_04545.
Step 3: trans,trans-Farnesyl diphosphate + Isopentenyl diphosphate <=> Geranylgeranyl diphosphate. trans,trans-Farnesyl diphosphate + Isopentenyl diphosphate <=> Diphosphate + Geranylgeranyl diphosphate (R02061, EC 2.5.1.29). Catalysed by geranylgeranyl diphosphate synthase, type II: U0035_03025, U0035_04545.

## Proline biosynthesis, glutamate => proline (module M00015, complete in this genome)
Step 1: L-Glutamate <=> L-Glutamyl 5-phosphate. ATP + L-Glutamate <=> ADP + L-Glutamyl 5-phosphate (R00239, EC 2.7.2.11). Catalysed by glutamate 5-kinase: proB (U0035_07285).
Step 2: L-Glutamyl 5-phosphate <=> L-Glutamate 5-semialdehyde. L-Glutamate 5-semialdehyde + Orthophosphate + NADP+ <=> L-Glutamyl 5-phosphate + NADPH + H+ (R03313, EC 1.2.1.41). Catalysed by glutamate-5-semialdehyde dehydrogenase: U0035_07290.
Step 3: L-Glutamate 5-semialdehyde <=> (S)-1-Pyrroline-5-carboxylate. L-Glutamate 5-semialdehyde <=> (S)-1-Pyrroline-5-carboxylate + H2O (R03314). Non-enzymatic.
Step 4: (S)-1-Pyrroline-5-carboxylate <=> L-Proline. Reaction R01251 (proC), as in step 3 of module M00972.

## Pyruvate oxidation, pyruvate => acetyl-CoA (module M00307, complete in this genome)
Step 1: Pyruvate + Thiamin diphosphate => 2-(alpha-Hydroxyethyl)thiamine diphosphate. Pyruvate + Thiamin diphosphate <=> 2-(alpha-Hydroxyethyl)thiamine diphosphate + CO2 (R00014, EC 1.2.4.1, 2.2.1.6). Catalysed by pyruvate dehydrogenase E1 component subunit alpha: pdhA (U0035_02570); pyruvate dehydrogenase E1 component subunit beta: U0035_18810; acetolactate synthase I/II/III large subunit: ilvB; acetolactate synthase I/III small subunit: ilvN.
Step 2: 2-(alpha-Hydroxyethyl)thiamine diphosphate + Enzyme N6-(lipoyl)lysine <=> [Dihydrolipoyllysine-residue acetyltransferase] S-acetyldihydrolipoyllysine + Thiamin diphosphate (R03270, EC 1.2.4.1). Catalysed by pyruvate dehydrogenase E1 component subunit alpha: pdhA; pyruvate dehydrogenase E1 component subunit beta: U0035_18810.
Step 3: [Dihydrolipoyllysine-residue acetyltransferase] S-acetyldihydrolipoyllysine => Acetyl-CoA + Enzyme N6-(dihydrolipoyl)lysine. Acetyl-CoA + Enzyme N6-(dihydrolipoyl)lysine <=> CoA + [Dihydrolipoyllysine-residue acetyltransferase] S-acetyldihydrolipoyllysine (R02569, EC 2.3.1.12). Catalysed by pyruvate dehydrogenase E2 component (dihydrolipoyllysine-residue acetyltransferase): U0035_18460.
* Alternative to steps 1-3: Pyruvate <=> Acetyl-CoA. Pyruvate + CoA + NAD+ <=> Acetyl-CoA + CO2 + NADH + H+ (R00209, EC 1.2.1.104). Catalysed by pyruvate dehydrogenase E1 component subunit alpha: pdhA; pyruvate dehydrogenase E1 component subunit beta: U0035_18810; dihydrolipoyl dehydrogenase: lpdA; pyruvate dehydrogenase E2 component (dihydrolipoyllysine-residue acetyltransferase): U0035_18460. Alternatively: 2 Reduced ferredoxin + Acetyl-CoA + CO2 + 2 H+ <=> 2 Oxidized ferredoxin + Pyruvate + CoA (R01196, EC 1.2.7.11). Catalysed by 2-oxoglutarate/2-oxoacid ferredoxin oxidoreductase subunit alpha: U0035_11640; 2-oxoglutarate/2-oxoacid ferredoxin oxidoreductase subunit beta: U0035_11310.
Step 4: Enzyme N6-(dihydrolipoyl)lysine <=> Enzyme N6-(lipoyl)lysine. Reaction R07618 (lpdA), as in step 6 of module M00009.

## Phosphatidylethanolamine (PE) biosynthesis, PA => PS => PE (module M00093, complete in this genome)
Step 1: Phosphatidate <=> CDP-diacylglycerol. CTP + Phosphatidate <=> Diphosphate + CDP-diacylglycerol (R01799, EC 2.7.7.41). Catalysed by phosphatidate cytidylyltransferase: U0035_12590.
Step 2: CDP-diacylglycerol <=> Phosphatidylserine. CDP-diacylglycerol + L-Serine <=> CMP + Phosphatidylserine (R01800, EC 2.7.8.8). Catalysed by CDP-diacylglycerol---serine O-phosphatidyltransferase: U0035_04695.
Step 3: Phosphatidylserine <=> Phosphatidylethanolamine. Phosphatidylserine <=> Phosphatidylethanolamine + CO2 (R02055, EC 4.1.1.65). Catalysed by phosphatidylserine decarboxylase: U0035_15610.

## Glycogen biosynthesis, glucose-1P => glycogen/starch (module M00854, complete in this genome)
Step 1: D-Glucose 1-phosphate <=> UDP-glucose. Reaction R00289. No gene is listed for this step.
Step 2: UDP-glucose <=> Amylose. Reaction R00292. No gene is listed for this step.
Step 3: From the substrate of step 1: D-Glucose 1-phosphate <=> ADP-glucose. ATP + D-Glucose 1-phosphate <=> Diphosphate + ADP-glucose (R00948, EC 2.7.7.27). Catalysed by glucose-1-phosphate adenylyltransferase: U0035_21605.
Step 4: ADP-glucose <=> Amylose. ADP-glucose + Amylose <=> ADP + Amylose (R02421, EC 2.4.1.21). Catalysed by starch synthase: U0035_02610, U0035_21600.
Step 5: Amylose <=> Starch (R02110, EC 2.4.1.18). Catalysed by 1,4-alpha-glucan branching enzyme: glgB (U0035_21765).

## GDP-Man biosynthesis, Fru-6P => GDP-Man (module M01000, complete in this genome)
Step 1: D-Fructose 6-phosphate <=> D-Mannose 6-phosphate. D-Mannose 6-phosphate <=> D-Fructose 6-phosphate (R00772, EC 5.3.1.8). Catalysed by mannose-6-phosphate isomerase: manA (U0035_17955).
Step 2: D-Mannose 6-phosphate <=> D-Mannose 1-phosphate (R01818, EC 5.4.2.8). Catalysed by phosphomannomutase: glmM (U0035_15920).
Step 3: D-Mannose 1-phosphate <=> GDP-mannose. GTP + D-Mannose 1-phosphate <=> Diphosphate + GDP-mannose (R00885, EC 2.7.7.13). Catalysed by mannose-1-phosphate guanylyltransferase: U0035_13500.

## Cysteine biosynthesis, serine => cysteine (module M00021, complete in this genome)
Step 1: L-Serine <=> O-Acetyl-L-serine. L-Serine + Acetyl-CoA <=> O-Acetyl-L-serine + CoA (R00586, EC 2.3.1.30). Catalysed by serine O-acetyltransferase: epsC (U0035_10885), epsC (U0035_11260).
Step 2: O-Acetyl-L-serine + Hydrogen sulfide <=> L-Cysteine. O-Acetyl-L-serine + Hydrogen sulfide <=> L-Cysteine + Acetate (R00897, EC 2.5.1.47). Catalysed by cysteine synthase: U0035_02220, cysK (U0035_11265).

## Phosphate acetyltransferase-acetate kinase pathway, acetyl-CoA => acetate (module M00579, complete in this genome)
Step 1: Acetyl-CoA <=> Acetyl phosphate. Acetyl-CoA + Orthophosphate <=> CoA + Acetyl phosphate (R00230, EC 2.3.1.8). Catalysed by phosphate acetyltransferase: pta (U0035_03500).
Step 2: Acetyl phosphate <=> Acetate. ATP + Acetate <=> ADP + Acetyl phosphate (R00315, EC 2.7.2.1). Catalysed by acetate kinase: U0035_03495.

## UDP-Galf biosynthesis, UDP-Glc => UDP-Galf (module M01004, complete in this genome)
Step 1: UDP-glucose <=> UDP-alpha-D-galactose (R00291, EC 5.1.3.2). Catalysed by UDP-glucose 4-epimerase: galE (U0035_11925).
Step 2: UDP-alpha-D-galactose <=> UDP-alpha-D-galactofuranose (R00505, EC 5.4.99.9). Catalysed by UDP-galactopyranose mutase: glf (U0035_22165).

## beta-Oxidation (module M00087, partly present)
Step 1: Palmitoyl-CoA <=> trans-Hexadec-2-enoyl-CoA. Palmitoyl-CoA + FAD <=> trans-Hexadec-2-enoyl-CoA + FADH2 (R01279, EC 1.3.8.7). Catalysed by acyl-CoA dehydrogenase: U0035_06345.
Step 2: trans-Hexadec-2-enoyl-CoA <=> (S)-3-Hydroxyhexadecanoyl-CoA. Reaction R04738. No gene is listed for this step.
Step 3: (S)-3-Hydroxyhexadecanoyl-CoA <=> 3-Oxopalmitoyl-CoA. (S)-3-Hydroxyhexadecanoyl-CoA + NAD+ <=> 3-Oxopalmitoyl-CoA + NADH + H+ (R04737, EC 1.1.1.35). Catalysed by 3-hydroxyacyl-CoA dehydrogenase: U0035_08375.
Step 4: 3-Oxopalmitoyl-CoA <=> Tetradecanoyl-CoA + Acetyl-CoA. Tetradecanoyl-CoA + Acetyl-CoA <=> CoA + 3-Oxopalmitoyl-CoA (R03991, EC 2.3.1.16). Catalysed by acetyl-CoA acyltransferase: U0035_16355.
Step 5: Tetradecanoyl-CoA <=> trans-Tetradec-2-enoyl-CoA. Tetradecanoyl-CoA + FAD <=> trans-Tetradec-2-enoyl-CoA + FADH2 (R03990, EC 1.3.8.7). Catalysed by acyl-CoA dehydrogenase: U0035_06345.
Step 6: trans-Tetradec-2-enoyl-CoA <=> (S)-3-Hydroxytetradecanoyl-CoA. Reaction R04740. No gene is listed for this step.
Step 7: (S)-3-Hydroxytetradecanoyl-CoA <=> 3-Oxotetradecanoyl-CoA. (S)-3-Hydroxytetradecanoyl-CoA + NAD+ <=> 3-Oxotetradecanoyl-CoA + NADH (R04739, EC 1.1.1.35). Catalysed by 3-hydroxyacyl-CoA dehydrogenase: U0035_08375.
Step 8: 3-Oxotetradecanoyl-CoA <=> Lauroyl-CoA + Acetyl-CoA. Lauroyl-CoA + Acetyl-CoA <=> CoA + 3-Oxotetradecanoyl-CoA (R03858, EC 2.3.1.16). Catalysed by acetyl-CoA acyltransferase: U0035_16355.
Step 9: Lauroyl-CoA <=> 2-trans-Dodecenoyl-CoA. Lauroyl-CoA + FAD <=> 2-trans-Dodecenoyl-CoA + FADH2 (R03857, EC 1.3.8.7). Catalysed by acyl-CoA dehydrogenase: U0035_06345.
Step 10: 2-trans-Dodecenoyl-CoA <=> (S)-3-Hydroxydodecanoyl-CoA. Reaction R04170. No gene is listed for this step.
Step 11: (S)-3-Hydroxydodecanoyl-CoA <=> 3-Oxododecanoyl-CoA. (S)-3-Hydroxydodecanoyl-CoA + NAD+ <=> 3-Oxododecanoyl-CoA + NADH + H+ (R04741, EC 1.1.1.35). Catalysed by 3-hydroxyacyl-CoA dehydrogenase: U0035_08375.
Step 12: 3-Oxododecanoyl-CoA <=> Decanoyl-CoA + Acetyl-CoA. Decanoyl-CoA + Acetyl-CoA <=> CoA + 3-Oxododecanoyl-CoA (R04742, EC 2.3.1.16). Catalysed by acetyl-CoA acyltransferase: U0035_16355.
Step 13: Decanoyl-CoA <=> trans-Dec-2-enoyl-CoA. Decanoyl-CoA + FAD <=> trans-Dec-2-enoyl-CoA + FADH2 (R04754, EC 1.3.8.7). Catalysed by acyl-CoA dehydrogenase: U0035_06345.
Step 14: trans-Dec-2-enoyl-CoA <=> (S)-Hydroxydecanoyl-CoA. Reaction R04744. No gene is listed for this step.
Step 15: (S)-Hydroxydecanoyl-CoA <=> 3-Oxodecanoyl-CoA. (S)-Hydroxydecanoyl-CoA + NAD+ <=> 3-Oxodecanoyl-CoA + NADH + H+ (R04743, EC 1.1.1.35). Catalysed by 3-hydroxyacyl-CoA dehydrogenase: U0035_08375.
Step 16: 3-Oxodecanoyl-CoA <=> Octanoyl-CoA + Acetyl-CoA. Octanoyl-CoA + Acetyl-CoA <=> CoA + 3-Oxodecanoyl-CoA (R03778, EC 2.3.1.16). Catalysed by acetyl-CoA acyltransferase: U0035_16355.
Step 17: Octanoyl-CoA <=> trans-Oct-2-enoyl-CoA. Octanoyl-CoA + FAD <=> trans-Oct-2-enoyl-CoA + FADH2 (R03777, EC 1.3.8.7). Catalysed by acyl-CoA dehydrogenase: U0035_06345.
Step 18: trans-Oct-2-enoyl-CoA <=> (S)-3-Hydroxyoctanoyl-CoA. Reaction R04746. No gene is listed for this step.
Step 19: (S)-3-Hydroxyoctanoyl-CoA <=> 3-Oxooctanoyl-CoA. (S)-3-Hydroxyoctanoyl-CoA + NAD+ <=> 3-Oxooctanoyl-CoA + NADH + H+ (R04745, EC 1.1.1.35). Catalysed by 3-hydroxyacyl-CoA dehydrogenase: U0035_08375.
Step 20: 3-Oxooctanoyl-CoA <=> Hexanoyl-CoA + Acetyl-CoA. Hexanoyl-CoA + Acetyl-CoA <=> CoA + 3-Oxooctanoyl-CoA (R04747, EC 2.3.1.16). Catalysed by acetyl-CoA acyltransferase: U0035_16355.
Step 21: Hexanoyl-CoA <=> trans-Hex-2-enoyl-CoA. Hexanoyl-CoA + FAD <=> trans-Hex-2-enoyl-CoA + FADH2 (R04751, EC 1.3.8.7). Catalysed by acyl-CoA dehydrogenase: U0035_06345.
Step 22: trans-Hex-2-enoyl-CoA <=> (S)-Hydroxyhexanoyl-CoA. Reaction R04749. No gene is listed for this step.
Step 23: (S)-Hydroxyhexanoyl-CoA <=> 3-Oxohexanoyl-CoA. (S)-Hydroxyhexanoyl-CoA + NAD+ <=> 3-Oxohexanoyl-CoA + NADH + H+ (R04748, EC 1.1.1.35). Catalysed by 3-hydroxyacyl-CoA dehydrogenase: U0035_08375.
Step 24: 3-Oxohexanoyl-CoA <=> Butanoyl-CoA + Acetyl-CoA. Acetyl-CoA + Butanoyl-CoA <=> CoA + 3-Oxohexanoyl-CoA (R01177, EC 2.3.1.16, 2.3.1.9). Catalysed by acetyl-CoA C-acetyltransferase: U0035_04630; acetyl-CoA acyltransferase: U0035_16355.
Step 25: Butanoyl-CoA <=> Crotonoyl-CoA. Butanoyl-CoA + FAD <=> FADH2 + Crotonoyl-CoA (R01175, EC 1.3.8.7). Catalysed by acyl-CoA dehydrogenase: U0035_06345.
Step 26: Crotonoyl-CoA <=> (S)-3-Hydroxybutanoyl-CoA. (S)-3-Hydroxybutanoyl-CoA <=> Crotonoyl-CoA + H2O (R03026, EC 4.2.1.150). Catalysed by short-chain-enoyl-CoA hydratase: U0035_11335.
Step 27: (S)-3-Hydroxybutanoyl-CoA <=> Acetoacetyl-CoA. (S)-3-Hydroxybutanoyl-CoA + NAD+ <=> Acetoacetyl-CoA + NADH + H+ (R01975, EC 1.1.1.35). Catalysed by 3-hydroxyacyl-CoA dehydrogenase: U0035_08375.
Step 28: Acetoacetyl-CoA <=> Acetyl-CoA. 2 Acetyl-CoA <=> CoA + Acetoacetyl-CoA (R00238, EC 2.3.1.16, 2.3.1.9). Catalysed by acetyl-CoA C-acetyltransferase: U0035_04630; acetyl-CoA acyltransferase: U0035_16355.

## KDO2-lipid A biosynthesis, Raetz pathway, LpxL-LpxM type (module M00060, partly present)
Step 1: UDP-N-acetyl-alpha-D-glucosamine <=> UDP-3-O-(3-hydroxytetradecanoyl)-N-acetylglucosamine. (3R)-3-Hydroxytetradecanoyl-[acyl-carrier protein] + UDP-N-acetyl-alpha-D-glucosamine <=> Acyl-carrier protein + UDP-3-O-(3-hydroxytetradecanoyl)-N-acetylglucosamine (R04567, EC 2.3.1.129). Catalysed by UDP-N-acetylglucosamine acyltransferase: lpxA (U0035_11350).
Step 2: UDP-3-O-(3-hydroxytetradecanoyl)-N-acetylglucosamine <=> UDP-3-O-(3-hydroxytetradecanoyl)-D-glucosamine. UDP-3-O-(3-hydroxytetradecanoyl)-N-acetylglucosamine + H2O <=> UDP-3-O-(3-hydroxytetradecanoyl)-D-glucosamine + Acetate (R04587, EC 3.5.1.108). Catalysed by UDP-3-O-[3-hydroxymyristoyl] N-acetylglucosamine deacetylase / 3-hydroxyacyl-[acyl-carrier-protein] dehydratase: U0035_09400.
Step 3: UDP-3-O-(3-hydroxytetradecanoyl)-D-glucosamine <=> UDP-2,3-bis(3-hydroxytetradecanoyl)glucosamine. UDP-3-O-(3-hydroxytetradecanoyl)-D-glucosamine + (3R)-3-Hydroxytetradecanoyl-[acyl-carrier protein] <=> UDP-2,3-bis(3-hydroxytetradecanoyl)glucosamine + Acyl-carrier protein (R04550, EC 2.3.1.191). Catalysed by UDP-3-O-[3-hydroxymyristoyl] glucosamine N-acyltransferase: lpxD (U0035_09855), U0035_12475.
Step 4: UDP-2,3-bis(3-hydroxytetradecanoyl)glucosamine <=> Lipid X. UDP-2,3-bis(3-hydroxytetradecanoyl)glucosamine + H2O <=> UMP + Lipid X (R04549, EC 3.6.1.54). Catalysed by UDP-2,3-diacylglucosamine hydrolase: U0035_12760.
Step 5: UDP-2,3-bis(3-hydroxytetradecanoyl)glucosamine + Lipid X <=> Lipid A disaccharide. UDP-2,3-bis(3-hydroxytetradecanoyl)glucosamine + Lipid X <=> UDP + Lipid A disaccharide (R04606, EC 2.4.1.182). Catalysed by lipid-A-disaccharide synthase: lpxB (U0035_09640).
Step 6: Lipid A disaccharide <=> 2,3,2'3'-Tetrakis(3-hydroxytetradecanoyl)-D-glucosaminyl-1,6-beta-D-glucosamine 1,4'-bisphosphate. ATP + Lipid A disaccharide <=> ADP + 2,3,2'3'-Tetrakis(3-hydroxytetradecanoyl)-D-glucosaminyl-1,6-beta-D-glucosamine 1,4'-bisphosphate (R04657, EC 2.7.1.130). Catalysed by tetraacyldisaccharide 4'-kinase: lpxK (U0035_04595).
Step 7: 2,3,2'3'-Tetrakis(3-hydroxytetradecanoyl)-D-glucosaminyl-1,6-beta-D-glucosamine 1,4'-bisphosphate <=> 3-Deoxy-D-manno-octulosonyl-lipid IV(A). 2,3,2'3'-Tetrakis(3-hydroxytetradecanoyl)-D-glucosaminyl-1,6-beta-D-glucosamine 1,4'-bisphosphate + CMP-3-deoxy-D-manno-octulosonate <=> 3-Deoxy-D-manno-octulosonyl-lipid IV(A) + CMP (R04658, EC 2.4.99.12). Catalysed by 3-deoxy-D-manno-octulosonic-acid transferase: U0035_06445.
Step 8: 3-Deoxy-D-manno-octulosonyl-lipid IV(A) <=> KDO2-lipid IVA. 3-Deoxy-D-manno-octulosonyl-lipid IV(A) + CMP-3-deoxy-D-manno-octulosonate <=> KDO2-lipid IVA + CMP (R05074, EC 2.4.99.13). Catalysed by 3-deoxy-D-manno-octulosonic-acid transferase: U0035_06445.
Step 9: KDO2-lipid IVA <=> Lauroyl-KDO2-lipid IV(A). Dodecanoyl-[acyl-carrier protein] + KDO2-lipid IVA <=> Lauroyl-KDO2-lipid IV(A) + Acyl-carrier protein (R05146, EC 2.3.1.241). Catalysed by Kdo2-lipid IVA lauroyltransferase/acyltransferase: U0035_05885, U0035_10360.
Step 10: Lauroyl-KDO2-lipid IV(A) <=> KDO2-lipid A. Reaction R05075. No gene is listed for this step.

## Lysine biosynthesis, succinyl-DAP pathway, aspartate => lysine (module M00016, partly present)
Step 1: L-Aspartate <=> 4-Phospho-L-aspartate. Reaction R00480 (U0035_08520, U0035_21820, thrA), as in step 1 of module M00527.
Step 2: 4-Phospho-L-aspartate <=> L-Aspartate 4-semialdehyde. Reaction R02291 (U0035_14710), as in step 2 of module M00527.
Step 3: L-Aspartate 4-semialdehyde <=> (2S,4S)-4-Hydroxy-2,3,4,5-tetrahydrodipicolinate. Reaction R10147 (U0035_00180, U0035_03545, U0035_03555, dapA), as in step 3 of module M00527.
Step 4: (2S,4S)-4-Hydroxy-2,3,4,5-tetrahydrodipicolinate <=> 2,3,4,5-Tetrahydrodipicolinate. Reaction R04198 (dapB), as in step 4 of module M00527. Alternatively: Reaction R04199 (dapB), as in step 4 of module M00527.
Step 5: 2,3,4,5-Tetrahydrodipicolinate <=> N-Succinyl-2-L-amino-6-oxoheptanedioate. Succinyl-CoA + 2,3,4,5-Tetrahydrodipicolinate + H2O <=> CoA + N-Succinyl-2-L-amino-6-oxoheptanedioate (R04365, EC 2.3.1.117). Catalysed by 2,3,4,5-tetrahydropyridine-2,6-dicarboxylate N-succinyltransferase: U0035_15550.
Step 6: N-Succinyl-2-L-amino-6-oxoheptanedioate <=> N-Succinyl-LL-2,6-diaminoheptanedioate. N-Succinyl-LL-2,6-diaminoheptanedioate + 2-Oxoglutarate <=> N-Succinyl-2-L-amino-6-oxoheptanedioate + L-Glutamate (R04475, EC 2.6.1.17). Catalysed by acetylornithine/N-succinyldiaminopimelate aminotransferase: U0035_11665.
Step 7: N-Succinyl-LL-2,6-diaminoheptanedioate <=> LL-2,6-Diaminoheptanedioate. Reaction R02734. No gene is listed for this step.
Step 8: LL-2,6-Diaminoheptanedioate <=> meso-2,6-Diaminoheptanedioate. Reaction R02735 (dapF), as in step 6 of module M00527.
Step 9: meso-2,6-Diaminoheptanedioate <=> L-Lysine. Reaction R00451 (lysA), as in step 7 of module M00527.

## Methionine biosynthesis, aspartate => homoserine => methionine (module M00017, partly present)
Step 1: L-Aspartate <=> 4-Phospho-L-aspartate. Reaction R00480 (U0035_08520, U0035_21820, thrA), as in step 1 of module M00527.
Step 2: 4-Phospho-L-aspartate <=> L-Aspartate 4-semialdehyde. Reaction R02291 (U0035_14710), as in step 2 of module M00527.
Step 3: L-Aspartate 4-semialdehyde <=> L-Homoserine. Reaction R01773 (U0035_06865, thrA), as in step 3 of module M00018. Alternatively: Reaction R01775 (U0035_06865, thrA), as in step 3 of module M00018.
Step 4: L-Homoserine <=> O-Succinyl-L-homoserine. Succinyl-CoA + L-Homoserine <=> CoA + O-Succinyl-L-homoserine (R01777, EC 2.3.1.46). Catalysed by homoserine O-acetyltransferase/O-succinyltransferase: metX (U0035_06870).
Step 5: O-Succinyl-L-homoserine <=> L-Cystathionine. Reaction R03260. No gene is listed for this step.
Step 6: From the product of step 3: L-Homoserine <=> O-Phospho-L-homoserine. Reaction R01771 (U0035_09040), as in step 4 of module M00018.
Step 7: O-Phospho-L-homoserine <=> L-Cystathionine. Reaction R13363. No gene is listed for this step.
Step 8: L-Cystathionine <=> L-Homocysteine. L-Cystathionine + H2O <=> L-Homocysteine + Ammonia + Pyruvate (R01286, EC 4.4.1.13). Catalysed by cysteine-S-conjugate beta-lyase: U0035_08855, U0035_13620.
Step 9: L-Homocysteine <=> L-Methionine. 5-Methyltetrahydrofolate + L-Homocysteine <=> Tetrahydrofolate + L-Methionine (R00946, EC 2.1.1.13). Catalysed by 5-methyltetrahydrofolate--homocysteine methyltransferase: metH (U0035_10850). Alternatively: 5-Methyltetrahydropteroyltri-L-glutamate + L-Homocysteine <=> Tetrahydropteroyltri-L-glutamate + L-Methionine (R04405, EC 2.1.1.14). Catalysed by 5-methyltetrahydropteroyltriglutamate--homocysteine methyltransferase: metE (U0035_21200).

## Riboflavin biosynthesis, plants and bacteria, GTP => riboflavin/FMN/FAD (module M00125, partly present)
Step 1: GTP <=> 2,5-Diamino-6-(5-phospho-D-ribosylamino)pyrimidin-4(3H)-one. GTP + 4 H2O <=> Formate + 2,5-Diamino-6-(5-phospho-D-ribosylamino)pyrimidin-4(3H)-one + 2 Orthophosphate (R00425, EC 3.5.4.25). Catalysed by 3,4-dihydroxy 2-butanone 4-phosphate synthase / GTP cyclohydrolase II: U0035_08940.
Step 2: 2,5-Diamino-6-(5-phospho-D-ribosylamino)pyrimidin-4(3H)-one <=> 5-Amino-6-(5'-phosphoribosylamino)uracil. 2,5-Diamino-6-(5-phospho-D-ribosylamino)pyrimidin-4(3H)-one + H2O <=> 5-Amino-6-(5'-phosphoribosylamino)uracil + Ammonia (R03459, EC 3.5.4.26). Catalysed by diaminohydroxyphosphoribosylaminopyrimidine deaminase / 5-amino-6-(5-phosphoribosylamino)uracil reductase: ribD (U0035_05715).
Step 3: 5-Amino-6-(5'-phosphoribosylamino)uracil <=> 5-Amino-6-(5'-phospho-D-ribitylamino)uracil. 5-Amino-6-(5'-phospho-D-ribitylamino)uracil + NADP+ <=> 5-Amino-6-(5'-phosphoribosylamino)uracil + NADPH + H+ (R03458, EC 1.1.1.193). Catalysed by diaminohydroxyphosphoribosylaminopyrimidine deaminase / 5-amino-6-(5-phosphoribosylamino)uracil reductase: ribD.
Step 4: 5-Amino-6-(5'-phospho-D-ribitylamino)uracil <=> 5-Amino-6-(1-D-ribitylamino)uracil. Reaction R07280. No gene is listed for this step.
Step 5: New starting compound: D-Ribulose 5-phosphate <=> L-3,4-Dihydroxybutan-2-one 4-phosphate. D-Ribulose 5-phosphate <=> L-3,4-Dihydroxybutan-2-one 4-phosphate + Formate (R07281, EC 4.1.99.12). Catalysed by 3,4-dihydroxy 2-butanone 4-phosphate synthase / GTP cyclohydrolase II: U0035_08940.
Step 6: 5-Amino-6-(1-D-ribitylamino)uracil + L-3,4-Dihydroxybutan-2-one 4-phosphate <=> 6,7-Dimethyl-8-(D-ribityl)lumazine. 5-Amino-6-(1-D-ribitylamino)uracil + L-3,4-Dihydroxybutan-2-one 4-phosphate <=> 6,7-Dimethyl-8-(D-ribityl)lumazine + 2 H2O + Orthophosphate (R04457, EC 2.5.1.78). Catalysed by 6,7-dimethyl-8-ribityllumazine synthase: ribH (U0035_02580).
Step 7: 6,7-Dimethyl-8-(D-ribityl)lumazine <=> Riboflavin. 2 6,7-Dimethyl-8-(D-ribityl)lumazine <=> Riboflavin + 5-Amino-6-(1-D-ribitylamino)uracil (R00066, EC 2.5.1.9). Catalysed by riboflavin synthase: U0035_07430.
Step 8: Riboflavin <=> FMN. ATP + Riboflavin <=> ADP + FMN (R00549, EC 2.7.1.26). Catalysed by riboflavin kinase / FMN adenylyltransferase: U0035_06550.
Step 9: FMN <=> FAD. ATP + FMN <=> Diphosphate + FAD (R00161, EC 2.7.7.2). Catalysed by riboflavin kinase / FMN adenylyltransferase: U0035_06550.

## Leucine degradation, leucine => acetoacetate + acetyl-CoA (module M00036, partly present)
Step 1: L-Leucine <=> 4-Methyl-2-oxopentanoate. L-Leucine + 2-Oxoglutarate <=> 4-Methyl-2-oxopentanoate + L-Glutamate (R01090, EC 2.6.1.42). Catalysed by branched-chain amino acid aminotransferase: U0035_18335, U0035_19875.
Step 2: 4-Methyl-2-oxopentanoate + Enzyme N6-(lipoyl)lysine => [Dihydrolipoyllysine-residue (2-methylpropanoyl)transferase] S-(3-methylbutanoyl)dihydrolipoyllysine. 4-Methyl-2-oxopentanoate + Thiamin diphosphate <=> 3-Methyl-1-hydroxybutyl-ThPP + CO2 (R07601, EC 1.2.4.4). Catalysed by 2-oxoisovalerate dehydrogenase E1 component: U0035_12895. Then: 3-Methyl-1-hydroxybutyl-ThPP + Enzyme N6-(lipoyl)lysine <=> [Dihydrolipoyllysine-residue (2-methylpropanoyl)transferase] S-(3-methylbutanoyl)dihydrolipoyllysine + Thiamin diphosphate (R07602, EC 1.2.4.4). Catalysed by 2-oxoisovalerate dehydrogenase E1 component: U0035_12895.
Step 3: [Dihydrolipoyllysine-residue (2-methylpropanoyl)transferase] S-(3-methylbutanoyl)dihydrolipoyllysine <=> 3-Methylbutanoyl-CoA + Enzyme N6-(dihydrolipoyl)lysine. Reaction R04097. No gene is listed for this step.
Step 4: Enzyme N6-(dihydrolipoyl)lysine <=> Enzyme N6-(lipoyl)lysine. Reaction R07618 (lpdA), as in step 6 of module M00009.
Step 5: From the product of step 3: 3-Methylbutanoyl-CoA <=> 3-Methylcrotonyl-CoA. 3-Methylbutanoyl-CoA + FAD <=> 3-Methylcrotonyl-CoA + FADH2 (R04095, EC 1.3.8.7). Catalysed by acyl-CoA dehydrogenase: U0035_06345.
Step 6: 3-Methylcrotonyl-CoA <=> 3-Methylglutaconyl-CoA. ATP + 3-Methylcrotonyl-CoA + HCO3- <=> ADP + Orthophosphate + 3-Methylglutaconyl-CoA (R04138, EC 6.4.1.4). Catalysed by 3-methylcrotonyl-CoA carboxylase alpha subunit: U0035_06340; 3-methylcrotonyl-CoA carboxylase beta subunit: U0035_06325.
Step 7: 3-Methylglutaconyl-CoA <=> (S)-3-Hydroxy-3-methylglutaryl-CoA. (S)-3-Hydroxy-3-methylglutaryl-CoA <=> 3-Methylglutaconyl-CoA + H2O (R02085, EC 4.2.1.18). Catalysed by methylglutaconyl-CoA hydratase: U0035_06335.
